Vitamin B12 metabolism in Streptococcus pneumoniae MNZ37
Subsystem of AGORA2 Streptococcus pneumoniae MNZ37, a genome-scale metabolic model of Streptococcus pneumoniae MNZ37, version 2.01. It holds 11 reactions and 1 gene.

1. adenosylcobyric acid synthase (glutamine-hydrolysing) (ADCYRS), EC 6.3.5.10
   Adenosyl cobyrinate diamide + 4 ATP + 4 L-glutamine + 4 H2O -> adenosyl-cobyric acid + 4 ADP + 4 L-glutamate + 4 H+ + 4 phosphate  (cytosol)
   Genes: 1315309.3.1720.peg

2. Cobinamide adenyltransferase (CBIAT), EC 2.5.1.17
   ATP + Cobinamide + H+ <-> Adenosyl cobinamide + triphosphate(5-)  (cytosol)

3. Adenosyl cobinamide kinase (GTP) (ADOCBIK2), EC 2.7.1.156
   Adenosyl cobinamide + GTP -> Adenosyl cobinamide phosphate + GDP + H+  (cytosol)

4. Adenosyl cobinamide phosphate guanyltransferase (ACBIPGT), EC 2.7.1.156
   Adenosyl cobinamide phosphate + GTP + H+ -> Adenosine-GDP-cobinamide + Diphosphate  (cytosol)

5. Adenosylcobalamin 5-phosphate synthase (ADOCBLS), EC 3.1.3.73
   Adenosine-GDP-cobinamide + N1-(alpha-D-ribosyl)-5,6-dimethylbenzimidazole -> Adenosylcobalamin + GMP + H+  (cytosol)

6. Oxygen Independent coproporphyrinogen-III oxidase (CPPPGO2), EC 1.3.99.22
   2 S-Adenosyl-L-methionine + Coproporphyrinogen III -> 2 CO2 + 2 5-Deoxyadenosine + 2 L-methionine + Protoporphyrinogen IX  (cytosol)

7. protoporphyrinogen oxidase (anaerobic) (PPPGO3), EC 1.3.3.4
   3 Fumarate + Protoporphyrinogen IX -> Protoporphyrin + 3 Succinate  (cytosol)

8. alpha-ribazole 5-phosphate phosphatase (RZ5PP), EC 3.1.3.-
   N1-(5-Phospho-alpha-D-ribosyl)-5,6-dimethylbenzimidazole + H2O -> phosphate + N1-(alpha-D-ribosyl)-5,6-dimethylbenzimidazole  (cytosol)

9. uroporphyrinogen methyltransferase (UPP3MT), EC 2.1.1.107
   2 S-Adenosyl-L-methionine + Uroporphyrinogen III -> 2 S-Adenosyl-L-homocysteine + dihydrosirohydrochlorin + H+  (cytosol)

10. sirohydrochlorin dehydrogenase (NAD) (SHCHD2), EC 1.3.1.76, 2.1.1.107
   dihydrosirohydrochlorin + NAD+ -> H+ + NADH + sirohydrochlorin  (cytosol)

11. sirohydrochlorin ferrochelatase (SHCHF), EC 2.1.1.107, 1.3.1.76, 4.99.1.4
   Fe2+ + sirohydrochlorin -> 3 H+ + Siroheme  (cytosol)